A KEGG organism pathway
Organism: Tsukamurella pulmonis (Prokaryotes > Bacteria > Actinomycetota > Tsukamurella) (part 2 of 8)
Derived from the reference map by orthology, which does not show that the pathway is active here.

Reaction sequence 7:
4. (R)-2,3-Dihydroxy-3-methylbutanoate <=> 3-Methyl-2-oxobutanoic acid. (R)-2,3-Dihydroxy-3-methylbutanoate <=> 3-Methyl-2-oxobutanoic acid + H2O (R04441, EC 4.2.1.9). Catalysed by dihydroxy-acid dehydratase: ilvD (TPB0596_16040).
5. 3-Methyl-2-oxobutanoic acid <=> L-Valine. L-Valine + 2-Oxoglutarate <=> 3-Methyl-2-oxobutanoic acid + L-Glutamate (R01214, EC 2.6.1.42). Catalysed by branched-chain amino acid aminotransferase: TPB0596_18060.
6. New starting compound: 2-Oxobutanoate <=> (S)-2-Aceto-2-hydroxybutanoate. Pyruvate + 2-Oxobutanoate <=> (S)-2-Aceto-2-hydroxybutanoate + CO2 (R08648, EC 2.2.1.6). Catalysed by acetolactate synthase I/II/III large subunit: TPB0596_16070, TPB0596_24810; acetolactate synthase I/III small subunit: TPB0596_16080.
7. (S)-2-Aceto-2-hydroxybutanoate <=> (R)-3-Hydroxy-3-methyl-2-oxopentanoate (R05069, EC 1.1.1.86). Catalysed by ketol-acid reductoisomerase: ilvC.
8. (R)-3-Hydroxy-3-methyl-2-oxopentanoate => (R)-2,3-Dihydroxy-3-methylpentanoate. (R)-2,3-Dihydroxy-3-methylpentanoate + NADP+ <=> (R)-3-Hydroxy-3-methyl-2-oxopentanoate + NADPH + H+ (R05068, EC 1.1.1.86). Catalysed by ketol-acid reductoisomerase: ilvC.
9. (R)-2,3-Dihydroxy-3-methylpentanoate <=> (S)-3-Methyl-2-oxopentanoic acid. (R)-2,3-Dihydroxy-3-methylpentanoate <=> (S)-3-Methyl-2-oxopentanoic acid + H2O (R05070, EC 4.2.1.9). Catalysed by dihydroxy-acid dehydratase: ilvD.
10. (S)-3-Methyl-2-oxopentanoic acid <=> L-Isoleucine. L-Isoleucine + 2-Oxoglutarate <=> (S)-3-Methyl-2-oxopentanoic acid + L-Glutamate (R02199, EC 2.6.1.42). Catalysed by branched-chain amino acid aminotransferase: TPB0596_18060.

Reaction sequence 8:
1. alpha-D-Glucose <=> alpha-D-Glucose 6-phosphate. ATP + alpha-D-Glucose <=> ADP + alpha-D-Glucose 6-phosphate (R01786, EC 2.7.1.2). Catalysed by glucokinase: TPB0596_34890; glucokinase: glk (TPB0596_18400). Alternatively: Polyphosphate + alpha-D-Glucose <=> Polyphosphate + alpha-D-Glucose 6-phosphate (R02189, EC 2.7.1.63). Catalysed by polyphosphate glucokinase: TPB0596_27140.
2. alpha-D-Glucose 6-phosphate <=> D-Fructose 6-phosphate. Reaction R13199 (pgi), as in step 9 of reaction sequence 5.
3. D-Fructose 6-phosphate <=> D-Fructose 1,6-bisphosphate. ATP + D-Fructose 6-phosphate <=> ADP + D-Fructose 1,6-bisphosphate (R00756, EC 2.7.1.11). Catalysed by ATP-dependent phosphofructokinase / diphosphate-dependent phosphofructokinase: pfkA (TPB0596_15990).
4. D-Fructose 1,6-bisphosphate <=> Glycerone phosphate + D-Glyceraldehyde 3-phosphate (R01068, EC 4.1.2.13). Catalysed by fructose-bisphosphate aldolase, class II: TPB0596_05390.
5. Glycerone phosphate <=> D-Glyceraldehyde 3-phosphate. D-Glyceraldehyde 3-phosphate <=> Glycerone phosphate (R01015, EC 5.3.1.1). Catalysed by triosephosphate isomerase (TIM): tpiA (TPB0596_19720).
6. D-Glyceraldehyde 3-phosphate <=> 3-Phospho-D-glyceroyl phosphate. D-Glyceraldehyde 3-phosphate + Orthophosphate + NAD+ <=> 3-Phospho-D-glyceroyl phosphate + NADH + H+ (R01061, EC 1.2.1.12). Catalysed by glyceraldehyde 3-phosphate dehydrogenase (phosphorylating): TPB0596_17380, TPB0596_19700.
7. 3-Phospho-D-glyceroyl phosphate <=> 3-Phospho-D-glycerate. ATP + 3-Phospho-D-glycerate <=> ADP + 3-Phospho-D-glyceroyl phosphate (R01512, EC 2.7.2.3). Catalysed by phosphoglycerate kinase: pgk (TPB0596_19710).
8. 3-Phospho-D-glycerate <=> 2-Phospho-D-glycerate. 2-Phospho-D-glycerate <=> 3-Phospho-D-glycerate (R01518, EC 5.4.2.11). Catalysed by 2,3-bisphosphoglycerate-dependent phosphoglycerate mutase: gpmA (TPB0596_06600).
9. 2-Phospho-D-glycerate <=> Phosphoenolpyruvate. 2-Phospho-D-glycerate <=> Phosphoenolpyruvate + H2O (R00658, EC 4.2.1.11). Catalysed by enolase 1/2/3: eno (TPB0596_36180).
10. Phosphoenolpyruvate <=> Pyruvate. ATP + Pyruvate <=> ADP + Phosphoenolpyruvate (R00200, EC 2.7.1.40). Catalysed by pyruvate kinase: pyk (TPB0596_20230).

Reaction sequence 9:
1. 5-Phospho-alpha-D-ribose 1-diphosphate <=> 1-(5-Phospho-D-ribosyl)-ATP. 1-(5-Phospho-D-ribosyl)-ATP + Diphosphate <=> ATP + 5-Phospho-alpha-D-ribose 1-diphosphate (R01071, EC 2.4.2.17). Catalysed by ATP phosphoribosyltransferase: hisG (TPB0596_24330).
2. 1-(5-Phospho-D-ribosyl)-ATP <=> Phosphoribosyl-AMP. 1-(5-Phospho-D-ribosyl)-ATP + H2O <=> Phosphoribosyl-AMP + Diphosphate (R04035, EC 3.6.1.31). Catalysed by phosphoribosyl-ATP pyrophosphohydrolase: hisE (TPB0596_24340).
3. Phosphoribosyl-AMP <=> 5-(5-Phospho-D-ribosylaminoformimino)-1-(5-phosphoribosyl)-imidazole-4-carboxamide. Phosphoribosyl-AMP + H2O <=> 5-(5-Phospho-D-ribosylaminoformimino)-1-(5-phosphoribosyl)-imidazole-4-carboxamide (R04037, EC 3.5.4.19). Catalysed by phosphoribosyl-AMP cyclohydrolase: hisI (TPB0596_25510).
4. 5-(5-Phospho-D-ribosylaminoformimino)-1-(5-phosphoribosyl)-imidazole-4-carboxamide <=> N-(5'-Phospho-D-1'-ribulosylformimino)-5-amino-1-(5''-phospho-D-ribosyl)-4-imidazolecarboxamide (R04640, EC 5.3.1.16). Catalysed by phosphoribosyl isomerase A: priA_2 (TPB0596_25540).
5. N-(5'-Phospho-D-1'-ribulosylformimino)-5-amino-1-(5''-phospho-D-ribosyl)-4-imidazolecarboxamide <=> D-erythro-1-(Imidazol-4-yl)glycerol 3-phosphate. N-(5'-Phospho-D-1'-ribulosylformimino)-5-amino-1-(5''-phospho-D-ribosyl)-4-imidazolecarboxamide + L-Glutamine <=> D-erythro-1-(Imidazol-4-yl)glycerol 3-phosphate + 1-(5'-Phosphoribosyl)-5-amino-4-imidazolecarboxamide + L-Glutamate (R04558, EC 4.3.2.10). Catalysed by imidazole glycerol-phosphate synthase subunit HisF: hisF (TPB0596_25520); imidazole glycerol-phosphate synthase subunit HisH: hisH (TPB0596_25560).
6. D-erythro-1-(Imidazol-4-yl)glycerol 3-phosphate <=> 3-(Imidazol-4-yl)-2-oxopropyl phosphate. D-erythro-1-(Imidazol-4-yl)glycerol 3-phosphate <=> 3-(Imidazol-4-yl)-2-oxopropyl phosphate + H2O (R03457, EC 4.2.1.19). Catalysed by imidazoleglycerol-phosphate dehydratase: hisB (TPB0596_25740).
7. 3-(Imidazol-4-yl)-2-oxopropyl phosphate <=> L-Histidinol phosphate. L-Histidinol phosphate + 2-Oxoglutarate <=> 3-(Imidazol-4-yl)-2-oxopropyl phosphate + L-Glutamate (R03243, EC 2.6.1.9). Catalysed by histidinol-phosphate aminotransferase: hisC (TPB0596_25750), pat (TPB0596_44410).
8. L-Histidinol phosphate <=> L-Histidinol. L-Histidinol phosphate + H2O <=> L-Histidinol + Orthophosphate (R03013, EC 3.1.3.15). Catalysed by histidinol-phosphatase: TPB0596_14400.
9. L-Histidinol <=> L-Histidinal. L-Histidinol + NAD+ <=> L-Histidinal + NADH + H+ (R03012, EC 1.1.1.23). Catalysed by histidinol dehydrogenase: hisD (TPB0596_25760).
10. L-Histidinal <=> L-Histidine. L-Histidinal + H2O + NAD+ <=> L-Histidine + NADH + H+ (R01163, EC 1.1.1.23). Catalysed by histidinol dehydrogenase: hisD.

Reaction sequence 10:
1. L-Aspartate <=> 4-Phospho-L-aspartate. ATP + L-Aspartate <=> ADP + 4-Phospho-L-aspartate (R00480, EC 2.7.2.4). Catalysed by aspartate kinase: TPB0596_43470.
2. 4-Phospho-L-aspartate <=> L-Aspartate 4-semialdehyde. L-Aspartate 4-semialdehyde + Orthophosphate + NADP+ <=> 4-Phospho-L-aspartate + NADPH + H+ (R02291, EC 1.2.1.11). Catalysed by aspartate-semialdehyde dehydrogenase: asd (TPB0596_43460).
3. L-Aspartate 4-semialdehyde <=> (2S,4S)-4-Hydroxy-2,3,4,5-tetrahydrodipicolinate. L-Aspartate 4-semialdehyde + Pyruvate <=> (2S,4S)-4-Hydroxy-2,3,4,5-tetrahydrodipicolinate + H2O (R10147, EC 4.3.3.7). Catalysed by 4-hydroxy-tetrahydrodipicolinate synthase: dapA_1 (TPB0596_24510), dapA_2 (TPB0596_28260), TPB0596_43120.
4. (2S,4S)-4-Hydroxy-2,3,4,5-tetrahydrodipicolinate <=> 2,3,4,5-Tetrahydrodipicolinate. 2,3,4,5-Tetrahydrodipicolinate + NAD+ + H2O <=> (2S,4S)-4-Hydroxy-2,3,4,5-tetrahydrodipicolinate + NADH + H+ (R04198, EC 1.17.1.8). Catalysed by 4-hydroxy-tetrahydrodipicolinate reductase: dapB (TPB0596_28320). Alternatively: 2,3,4,5-Tetrahydrodipicolinate + NADP+ + H2O <=> (2S,4S)-4-Hydroxy-2,3,4,5-tetrahydrodipicolinate + NADPH + H+ (R04199, EC 1.17.1.8). Catalysed by 4-hydroxy-tetrahydrodipicolinate reductase: dapB.
5. 2,3,4,5-Tetrahydrodipicolinate <=> N-Succinyl-2-L-amino-6-oxoheptanedioate. Succinyl-CoA + 2,3,4,5-Tetrahydrodipicolinate + H2O <=> CoA + N-Succinyl-2-L-amino-6-oxoheptanedioate (R04365, EC 2.3.1.117). Catalysed by 2,3,4,5-tetrahydropyridine-2,6-dicarboxylate N-succinyltransferase: dapD (TPB0596_34620).
6. N-Succinyl-2-L-amino-6-oxoheptanedioate <=> N-Succinyl-LL-2,6-diaminoheptanedioate. N-Succinyl-LL-2,6-diaminoheptanedioate + 2-Oxoglutarate <=> N-Succinyl-2-L-amino-6-oxoheptanedioate + L-Glutamate (R04475, EC 2.6.1.17). Catalysed by acetylornithine/N-succinyldiaminopimelate aminotransferase: argD (TPB0596_21850); N-succinyldiaminopimelate aminotransferase: TPB0596_08080.
7. N-Succinyl-LL-2,6-diaminoheptanedioate <=> LL-2,6-Diaminoheptanedioate. N-Succinyl-LL-2,6-diaminoheptanedioate + H2O <=> Succinate + LL-2,6-Diaminoheptanedioate (R02734, EC 3.5.1.18). Catalysed by succinyl-diaminopimelate desuccinylase: dapE (TPB0596_34580).
8. LL-2,6-Diaminoheptanedioate <=> meso-2,6-Diaminoheptanedioate (R02735, EC 5.1.1.7). Catalysed by diaminopimelate epimerase: dapF (TPB0596_27860).
9. meso-2,6-Diaminoheptanedioate <=> L-Lysine. meso-2,6-Diaminoheptanedioate <=> L-Lysine + CO2 (R00451, EC 4.1.1.20). Catalysed by diaminopimelate decarboxylase: lysA (TPB0596_33690).

Reaction sequence 11:
1. Oxaloacetate <=> Phosphoenolpyruvate. GTP + Oxaloacetate <=> GDP + Phosphoenolpyruvate + CO2 (R00431, EC 4.1.1.32). Catalysed by phosphoenolpyruvate carboxykinase (GTP): pckG (TPB0596_03630). Alternatively: ITP + Oxaloacetate <=> IDP + Phosphoenolpyruvate + CO2 (R00726, EC 4.1.1.32). Catalysed by phosphoenolpyruvate carboxykinase (GTP): pckG.
2. Phosphoenolpyruvate <=> 2-Phospho-D-glycerate. Reaction R00658 (eno), as in step 9 of reaction sequence 8.
3. 2-Phospho-D-glycerate <=> 3-Phospho-D-glycerate. Reaction R01518 (gpmA), as in step 8 of reaction sequence 8.
4. 3-Phospho-D-glycerate <=> 3-Phospho-D-glyceroyl phosphate. Reaction R01512 (pgk), as in step 7 of reaction sequence 8.
5. 3-Phospho-D-glyceroyl phosphate <=> D-Glyceraldehyde 3-phosphate. Reaction R01061 (TPB0596_17380, TPB0596_19700), as in step 6 of reaction sequence 8.
6. D-Glyceraldehyde 3-phosphate <=> Glycerone phosphate. Reaction R01015 (tpiA), as in step 5 of reaction sequence 8.
7. Glycerone phosphate + D-Glyceraldehyde 3-phosphate <=> D-Fructose 1,6-bisphosphate. Reaction R01068 (TPB0596_05390), as in step 4 of reaction sequence 8.
8. D-Fructose 1,6-bisphosphate <=> D-Fructose 6-phosphate. D-Fructose 1,6-bisphosphate + H2O <=> D-Fructose 6-phosphate + Orthophosphate (R00762, EC 3.1.3.11). Catalysed by fructose-1,6-bisphosphatase II: glpX (TPB0596_35680).

Reaction sequence 12:
1. L-Glutamyl-tRNA(Glu) <=> (S)-4-Amino-5-oxopentanoate. L-Glutamyl-tRNA(Glu) + NADPH + H+ <=> (S)-4-Amino-5-oxopentanoate + tRNA(Glu) + NADP+ (R04109, EC 1.2.1.70). Catalysed by glutamyl-tRNA reductase: hemA (TPB0596_06770).
2. (S)-4-Amino-5-oxopentanoate <=> 5-Aminolevulinate. 5-Aminolevulinate <=> (S)-4-Amino-5-oxopentanoate (R02272, EC 5.4.3.8). Catalysed by glutamate-1-semialdehyde 2,1-aminomutase: TPB0596_01200, hemL (TPB0596_06940).
3. 5-Aminolevulinate <=> Porphobilinogen. 2 5-Aminolevulinate <=> Porphobilinogen + 2 H2O (R00036, EC 4.2.1.24). Catalysed by porphobilinogen synthase: hemB (TPB0596_06800).
4. Porphobilinogen <=> Hydroxymethylbilane. 4 Porphobilinogen + H2O <=> Hydroxymethylbilane + 4 Ammonia (R00084, EC 2.5.1.61). Catalysed by hydroxymethylbilane synthase: hemC (TPB0596_06780).
5. Hydroxymethylbilane <=> Uroporphyrinogen III. Hydroxymethylbilane <=> Uroporphyrinogen III + H2O (R03165, EC 4.2.1.75). Catalysed by uroporphyrinogen-III synthase: TPB0596_31680; uroporphyrinogen III methyltransferase / synthase: hemD (TPB0596_06790).
6. Uroporphyrinogen III <=> Coproporphyrinogen III. Uroporphyrinogen III <=> Coproporphyrinogen III + 4 CO2 (R03197, EC 4.1.1.37). Catalysed by uroporphyrinogen decarboxylase: hemE (TPB0596_27010).
7. Coproporphyrinogen III <=> Coproporphyrin III. Coproporphyrinogen III + 3 Oxygen <=> Coproporphyrin III + 3 Hydrogen peroxide (R04178, EC 1.3.3.15). Catalysed by protoporphyrinogen/coproporphyrinogen III oxidase: hemY (TPB0596_27000).
8. Coproporphyrin III <=> Fe-coproporphyrin III. Fe-coproporphyrin III + 2 H+ <=> Coproporphyrin III + Fe2+ (R11329, EC 4.99.1.9). Catalysed by protoporphyrin/coproporphyrin ferrochelatase: hemH (TPB0596_25090).
9. Fe-coproporphyrin III <=> Heme. Fe-coproporphyrin III + 2 Hydrogen peroxide <=> Heme + 2 CO2 + 4 H2O (R11522, EC 1.3.98.5). Catalysed by hydrogen peroxide-dependent heme synthase: TPB0596_26990.

Reaction sequence 13:
1. ADP <=> dADP. dADP + Thioredoxin disulfide + H2O <=> Thioredoxin + ADP (R02017, EC 1.17.4.1). Catalysed by ribonucleoside-diphosphate reductase alpha chain: nrdE2 (TPB0596_14920); ribonucleoside-diphosphate reductase beta chain: TPB0596_15290.
2. dADP <=> dATP. ATP + dADP <=> ADP + dATP (R01137, EC 2.7.4.6). Catalysed by nucleoside-diphosphate kinase: ndk (TPB0596_30720).
3. New starting compound: GDP <=> dGDP. dGDP + Thioredoxin disulfide + H2O <=> GDP + Thioredoxin (R02019, EC 1.17.4.1). Catalysed by ribonucleoside-diphosphate reductase alpha chain: nrdE2; ribonucleoside-diphosphate reductase beta chain: TPB0596_15290.
4. dGDP <=> dGTP. ATP + dGDP <=> ADP + dGTP (R01857, EC 2.7.4.6). Catalysed by nucleoside-diphosphate kinase: ndk.
5. New starting compound: CDP <=> dCDP. dCDP + Thioredoxin disulfide + H2O <=> Thioredoxin + CDP (R02024, EC 1.17.4.1). Catalysed by ribonucleoside-diphosphate reductase alpha chain: nrdE2; ribonucleoside-diphosphate reductase beta chain: TPB0596_15290.
6. dCDP <=> dCTP. ATP + dCDP <=> ADP + dCTP (R02326, EC 2.7.4.6). Catalysed by nucleoside-diphosphate kinase: ndk.
7. New starting compound: UDP <=> dUDP. dUDP + Thioredoxin disulfide + H2O <=> Thioredoxin + UDP (R02018, EC 1.17.4.1). Catalysed by ribonucleoside-diphosphate reductase alpha chain: nrdE2; ribonucleoside-diphosphate reductase beta chain: TPB0596_15290.
8. dUDP <=> dUTP. ATP + dUDP <=> ADP + dUTP (R02331, EC 2.7.4.6). Catalysed by nucleoside-diphosphate kinase: ndk.

Reaction sequence 14:
1. L-Glutamyl-tRNA(Glu) <=> (S)-4-Amino-5-oxopentanoate. Reaction R04109 (hemA), as in step 1 of reaction sequence 12.
2. (S)-4-Amino-5-oxopentanoate <=> 5-Aminolevulinate. Reaction R02272 (TPB0596_01200, hemL), as in step 2 of reaction sequence 12.
3. 5-Aminolevulinate <=> Porphobilinogen. Reaction R00036 (hemB), as in step 3 of reaction sequence 12.
4. Porphobilinogen <=> Hydroxymethylbilane. Reaction R00084 (hemC), as in step 4 of reaction sequence 12.
5. Hydroxymethylbilane <=> Uroporphyrinogen III. Reaction R03165 (TPB0596_31680, hemD), as in step 5 of reaction sequence 12.
6. Uroporphyrinogen III <=> Precorrin 2. 2 S-Adenosyl-L-methionine + Uroporphyrinogen III <=> 2 S-Adenosyl-L-homocysteine + Precorrin 2 (R03194, EC 2.1.1.107). Catalysed by uroporphyrin-III C-methyltransferase / precorrin-2 dehydrogenase / sirohydrochlorin ferrochelatase: cobA (TPB0596_28940); uroporphyrinogen III methyltransferase / synthase: hemD.
7. Precorrin 2 <=> Sirohydrochlorin. Precorrin 2 + NAD+ <=> Sirohydrochlorin + NADH + H+ (R03947, EC 1.3.1.76). Catalysed by uroporphyrin-III C-methyltransferase / precorrin-2 dehydrogenase / sirohydrochlorin ferrochelatase: cobA.
8. Sirohydrochlorin <=> Siroheme. Siroheme + 2 H+ <=> Fe2+ + Sirohydrochlorin (R02864, EC 4.99.1.4). Catalysed by uroporphyrin-III C-methyltransferase / precorrin-2 dehydrogenase / sirohydrochlorin ferrochelatase: cobA.

Reaction sequence 15 (genes listed for only part of it):
1. Oxaloacetate + Propanoyl-CoA <=> 2-Methylcitrate. 2-Methylcitrate + CoA <=> Propanoyl-CoA + Oxaloacetate + H2O (R00931, EC 2.3.3.5). Catalysed by 2-methylcitrate synthase: TPB0596_00920.
2. 2-Methylcitrate <=> 2-Methyl-trans-aconitate. Reaction R11263. No gene is listed for this step.
3. 2-Methyl-trans-aconitate <=> (Z)-But-2-ene-1,2,3-tricarboxylate (R11264, EC 5.3.3.-). Catalysed by 2-methylaconitate isomerase: TPB0596_42970.
- Alternative to steps 2-3: 2-Methylcitrate <=> (Z)-But-2-ene-1,2,3-tricarboxylate. 2-Methylcitrate <=> (Z)-But-2-ene-1,2,3-tricarboxylate + H2O (R04424, EC 4.2.1.79). Catalysed by 2-methylcitrate dehydratase: TPB0596_00940.
4. (Z)-But-2-ene-1,2,3-tricarboxylate <=> (2S,3R)-3-Hydroxybutane-1,2,3-tricarboxylate. (2S,3R)-3-Hydroxybutane-1,2,3-tricarboxylate <=> (Z)-But-2-ene-1,2,3-tricarboxylate + H2O (R04425, EC 4.2.1.99). Catalysed by aconitate hydratase A / 2-methylisocitrate dehydratase: TPB0596_25170.
5. (2S,3R)-3-Hydroxybutane-1,2,3-tricarboxylate <=> Succinate. (2S,3R)-3-Hydroxybutane-1,2,3-tricarboxylate <=> Pyruvate + Succinate (R00409, EC 4.1.3.30). Catalysed by isocitrate/methylisocitrate lyase: TPB0596_40010; methylisocitrate lyase: prpB (TPB0596_00930).
6. Succinate <=> Fumarate. Reaction R02164 (TPB0596_11740, TPB0596_11730, sdhC, sdhD), as in step 8 of reaction sequence 6.
7. Fumarate <=> (S)-Malate. Reaction R01082 (TPB0596_35720, fumC), as in step 9 of reaction sequence 6.
8. (S)-Malate <=> Oxaloacetate. Reaction R00361 (mqo_1, mqo_2), as in step 10 of reaction sequence 6.

Reaction sequence 16:
1. Phosphoenolpyruvate + D-Erythrose 4-phosphate <=> 2-Dehydro-3-deoxy-D-arabino-heptonate 7-phosphate. Phosphoenolpyruvate + D-Erythrose 4-phosphate + H2O <=> 2-Dehydro-3-deoxy-D-arabino-heptonate 7-phosphate + Orthophosphate (R01826, EC 2.5.1.54). Catalysed by 3-deoxy-7-phosphoheptulonate synthase: TPB0596_18450, TPB0596_35900.
2. 2-Dehydro-3-deoxy-D-arabino-heptonate 7-phosphate <=> 3-Dehydroquinate. 2-Dehydro-3-deoxy-D-arabino-heptonate 7-phosphate <=> 3-Dehydroquinate + Orthophosphate (R03083, EC 4.2.3.4). Catalysed by 3-dehydroquinate synthase: aroB (TPB0596_19070).
3. 3-Dehydroquinate <=> 3-Dehydroshikimate. 3-Dehydroquinate <=> 3-Dehydroshikimate + H2O (R03084, EC 4.2.1.10). Catalysed by 3-dehydroquinate dehydratase II: aroQ2 (TPB0596_45090).
4. 3-Dehydroshikimate <=> Shikimate. Shikimate + NADP+ <=> 3-Dehydroshikimate + NADPH + H+ (R02413, EC 1.1.1.25). Catalysed by shikimate dehydrogenase: aroE (TPB0596_32750).
5. Shikimate <=> Shikimate 3-phosphate. ATP + Shikimate <=> ADP + Shikimate 3-phosphate (R02412, EC 2.7.1.71). Catalysed by shikimate kinase: aroK (TPB0596_19060).
6. Shikimate 3-phosphate <=> 5-O-(1-Carboxyvinyl)-3-phosphoshikimate. Phosphoenolpyruvate + Shikimate 3-phosphate <=> Orthophosphate + 5-O-(1-Carboxyvinyl)-3-phosphoshikimate (R03460, EC 2.5.1.19). Catalysed by 3-phosphoshikimate 1-carboxyvinyltransferase: aroA (TPB0596_13710).
7. 5-O-(1-Carboxyvinyl)-3-phosphoshikimate <=> Chorismate. 5-O-(1-Carboxyvinyl)-3-phosphoshikimate <=> Chorismate + Orthophosphate (R01714, EC 4.2.3.5). Catalysed by chorismate synthase: aroC (TPB0596_19050).

Reaction sequence 17:
1. D-Fructose 6-phosphate <=> D-Glucosamine 6-phosphate. L-Glutamine + D-Fructose 6-phosphate <=> L-Glutamate + D-Glucosamine 6-phosphate (R00768, EC 2.6.1.16). Catalysed by glutamine---fructose-6-phosphate transaminase (isomerizing): glmS (TPB0596_44880).
2. D-Glucosamine 6-phosphate <=> alpha-D-Glucosamine 1-phosphate. alpha-D-Glucosamine 1-phosphate <=> D-Glucosamine 6-phosphate (R02060, EC 5.4.2.10). Catalysed by phosphoglucosamine mutase: glmM (TPB0596_10810).
3. alpha-D-Glucosamine 1-phosphate <=> N-Acetyl-alpha-D-glucosamine 1-phosphate. Acetyl-CoA + alpha-D-Glucosamine 1-phosphate <=> CoA + N-Acetyl-alpha-D-glucosamine 1-phosphate (R05332, EC 2.3.1.157). Catalysed by bifunctional UDP-N-acetylglucosamine pyrophosphorylase / glucosamine-1-phosphate N-acetyltransferase: glmU (TPB0596_36490).
4. N-Acetyl-alpha-D-glucosamine 1-phosphate <=> UDP-N-acetyl-alpha-D-glucosamine. UTP + N-Acetyl-alpha-D-glucosamine 1-phosphate <=> Diphosphate + UDP-N-acetyl-alpha-D-glucosamine (R00416, EC 2.7.7.23). Catalysed by bifunctional UDP-N-acetylglucosamine pyrophosphorylase / glucosamine-1-phosphate N-acetyltransferase: glmU.
5. UDP-N-acetyl-alpha-D-glucosamine <=> UDP-N-acetyl-3-(1-carboxyvinyl)-D-glucosamine. Phosphoenolpyruvate + UDP-N-acetyl-alpha-D-glucosamine <=> UDP-N-acetyl-3-(1-carboxyvinyl)-D-glucosamine + Orthophosphate (R00660, EC 2.5.1.7). Catalysed by UDP-N-acetylglucosamine 1-carboxyvinyltransferase: murA (TPB0596_33380).
6. UDP-N-acetyl-3-(1-carboxyvinyl)-D-glucosamine <=> UDP-N-acetylmuramate. UDP-N-acetylmuramate + NAD+ <=> UDP-N-acetyl-3-(1-carboxyvinyl)-D-glucosamine + NADH + H+ (R03191, EC 1.3.1.98). Catalysed by UDP-N-acetylmuramate dehydrogenase: murB (TPB0596_39740). Alternatively: UDP-N-acetylmuramate + NADP+ <=> UDP-N-acetyl-3-(1-carboxyvinyl)-D-glucosamine + NADPH + H+ (R03192, EC 1.3.1.98). Catalysed by UDP-N-acetylmuramate dehydrogenase: murB.

Reaction sequence 18:
1. L-Aspartate <=> 4-Phospho-L-aspartate. Reaction R00480 (TPB0596_43470), as in step 1 of reaction sequence 10.
2. 4-Phospho-L-aspartate <=> L-Aspartate 4-semialdehyde. Reaction R02291 (asd), as in step 2 of reaction sequence 10.
3. L-Aspartate 4-semialdehyde <=> L-Homoserine. L-Homoserine + NAD+ <=> L-Aspartate 4-semialdehyde + NADH + H+ (R01773, EC 1.1.1.3). Catalysed by homoserine dehydrogenase: TPB0596_33680. Alternatively: L-Homoserine + NADP+ <=> L-Aspartate 4-semialdehyde + NADPH + H+ (R01775, EC 1.1.1.3). Catalysed by homoserine dehydrogenase: TPB0596_33680.
4. L-Homoserine <=> O-Phospho-L-homoserine. ATP + L-Homoserine <=> ADP + O-Phospho-L-homoserine (R01771, EC 2.7.1.39). Catalysed by homoserine kinase: thrB (TPB0596_33660).
5. O-Phospho-L-homoserine <=> L-Threonine. O-Phospho-L-homoserine + H2O <=> L-Threonine + Orthophosphate (R01466, EC 4.2.3.1). Catalysed by threonine synthase: thrC (TPB0596_33670).

Reaction sequence 19 (genes listed for only part of it):
1. Geranylgeranyl diphosphate <=> Prephytoene diphosphate. 2 Geranylgeranyl diphosphate <=> Diphosphate + Prephytoene diphosphate (R02065, EC 2.5.1.32). Catalysed by 15-cis-phytoene synthase: TPB0596_04950.
2. Prephytoene diphosphate <=> 15-cis-Phytoene. Prephytoene diphosphate <=> Diphosphate + 15-cis-Phytoene (R04218, EC 2.5.1.32). Catalysed by 15-cis-phytoene synthase: TPB0596_04950.
3. 15-cis-Phytoene <=> 15,9'-dicis-Phytofluene. Reaction R09653. No gene is listed for this step.
4. 15,9'-dicis-Phytofluene <=> 9,15,9'-tricis-zeta-Carotene. Reaction R09654. No gene is listed for this step.
5. 9,15,9'-tricis-zeta-Carotene <=> 9,9'-dicis-zeta-Carotene. Reaction R09655. No gene is listed for this step.
6. 9,9'-dicis-zeta-Carotene <=> 7,9,9'-tricis-Neurosporene. Reaction R09656. No gene is listed for this step.
7. 7,9,9'-tricis-Neurosporene <=> 7,9,7',9'-tetracis-Lycopene. Reaction R09658. No gene is listed for this step.
8. 7,9,7',9'-tetracis-Lycopene <=> Lycopene. Reaction R07512. No gene is listed for this step.
9. From the product of step 2: 15-cis-Phytoene <=> all-trans-Phytofluene. 15-cis-Phytoene + Acceptor <=> all-trans-Phytofluene + Reduced acceptor (R09692, EC 1.3.99.28, 1.3.99.29, 1.3.99.31). Catalysed by phytoene desaturase: crtI (TPB0596_05060).
10. all-trans-Phytofluene <=> all-trans-zeta-Carotene. all-trans-Phytofluene + Acceptor <=> all-trans-zeta-Carotene + Reduced acceptor (R04787, EC 1.3.99.28, 1.3.99.29, 1.3.99.31). Catalysed by phytoene desaturase: crtI.
11. all-trans-zeta-Carotene <=> all-trans-Neurosporene. all-trans-zeta-Carotene + Reduced acceptor + Oxygen <=> all-trans-Neurosporene + 2 H2O + Acceptor (R04798, EC 1.3.99.26, 1.3.99.28, 1.3.99.31). Catalysed by phytoene desaturase: crtI.
12. all-trans-Neurosporene <=> Lycopene. all-trans-Neurosporene + Reduced acceptor + Oxygen <=> Lycopene + Acceptor + 2 H2O (R04800, EC 1.3.99.26, 1.3.99.31). Catalysed by phytoene desaturase: crtI.

Reaction sequence 20:
1. UDP <=> dUDP. Reaction R02018 (nrdE2, TPB0596_15290), as in step 7 of reaction sequence 13.
2. dUDP <=> dUTP. Reaction R02331 (ndk), as in step 8 of reaction sequence 13.
3. dUTP <=> dUMP. dUTP + H2O <=> dUMP + Diphosphate (R02100, EC 3.6.1.23). Catalysed by dUTP diphosphatase: dut (TPB0596_27090).
4. dUMP <=> dTMP. dUMP + 5,10-Methylenetetrahydrofolate <=> Dihydrofolate + dTMP (R02101, EC 2.1.1.45). Catalysed by thymidylate synthase: thyA (TPB0596_28280).
5. dTMP <=> dTDP. ATP + dTMP <=> ADP + dTDP (R02094, EC 2.7.4.9). Catalysed by dTMP kinase: tmk (TPB0596_13490).
6. dTDP <=> dTTP. ATP + dTDP <=> ADP + dTTP (R02093, EC 2.7.4.6). Catalysed by nucleoside-diphosphate kinase: ndk.

Reaction sequence 21 (genes listed for only part of it):
1. AMP <=> IMP. Reaction R00181. No gene is listed for this step.
2. IMP <=> Inosine. IMP + H2O <=> Inosine + Orthophosphate (R01126, EC 3.1.3.5). Catalysed by 5'-nucleotidase: TPB0596_24380; 5'-nucleotidase: nagD (TPB0596_05670).
3. From the substrate of step 1: AMP <=> Adenosine. AMP + H2O <=> Adenosine + Orthophosphate (R00183, EC 3.1.3.5). Catalysed by 5'-nucleotidase: TPB0596_24380; 5'-nucleotidase: nagD.
4. Adenosine <=> Inosine. Adenosine + H2O <=> Inosine + Ammonia (R01560, EC 3.5.4.4). Catalysed by adenosine deaminase: add (TPB0596_11820); purine-nucleoside/S-methyl-5'-thioadenosine phosphorylase / adenosine deaminase: TPB0596_18780.
5. Inosine <=> Hypoxanthine. Inosine + Orthophosphate <=> Hypoxanthine + alpha-D-Ribose 1-phosphate (R01863, EC 2.4.2.1). Catalysed by purine-nucleoside phosphorylase: TPB0596_12730; purine-nucleoside phosphorylase: deoD2 (TPB0596_02280); purine-nucleoside/S-methyl-5'-thioadenosine phosphorylase / adenosine deaminase: TPB0596_18780.
6. Hypoxanthine <=> Xanthine. Hypoxanthine + NAD+ + H2O <=> Xanthine + NADH + H+ (R01768, EC 1.17.1.4). Catalysed by xanthine dehydrogenase small subunit: TPB0596_25630; xanthine dehydrogenase large subunit: TPB0596_25640.
7. Xanthine <=> Urate. Xanthine + NAD+ + H2O <=> Urate + NADH + H+ (R02103, EC 1.17.1.4). Catalysed by xanthine dehydrogenase small subunit: TPB0596_25630; xanthine dehydrogenase large subunit: TPB0596_25640.

Reaction sequence 22:
1. Very-long-chain acyl-CoA <=> Very-long-chain alpha-carboxyacyl-CoA. ATP + Very-long-chain acyl-CoA + HCO3- <=> ADP + Orthophosphate + Very-long-chain alpha-carboxyacyl-CoA (R13256, EC 6.4.1.-). Catalysed by acetyl-CoA/propionyl-CoA/long-chain acyl-CoA carboxylase, biotin carboxylase, biotin carboxyl carrier protein: TPB0596_13090; long-chain acyl-CoA carboxylase carboxyl transferase subunit: accD4 (TPB0596_02540); propionyl-CoA/long-chain acyl-CoA carboxylase carboxyl transferase subunit: TPB0596_13220; acyl-CoA carboxylase epsilon subunit: TPB0596_13210.
2. New starting compound: Meromycolic acid <=> Meromycoloyl-[acp Pks13]. ATP + Meromycolic acid + Acyl-carrier protein <=> AMP + Diphosphate + Meromycoloyl-[acp Pks13] (R13274, EC 6.2.1.-). Catalysed by fatty acyl-AMP ligase FadD32: TPB0596_02520.
3. Meromycoloyl-[acp Pks13] + Very-long-chain alpha-carboxyacyl-CoA + alpha,alpha-Trehalose <=> Trehalose mycolic-beta-ketoester. Meromycoloyl-[acp] + Very-long-chain alpha-carboxyacyl-CoA + alpha,alpha-Trehalose <=> Trehalose mycolic-beta-ketoester + CoA + CO2 + Acyl-carrier protein (R13275). Catalysed by polyketide synthase 13: TPB0596_02530.
4. Trehalose mycolic-beta-ketoester <=> Trehalose monomycolate. Trehalose monomycolate + NADP+ <=> Trehalose mycolic-beta-ketoester + NADPH + H+ (R13276). Catalysed by mycolic acid reductase: TPB0596_31890.
5. Trehalose monomycolate <=> Trehalose dimycolate. 2 Trehalose monomycolate <=> alpha,alpha-Trehalose + Trehalose dimycolate (R13277, EC 2.3.1.122). Catalysed by diacylglycerol O-acyltransferase / trehalose O-mycolyltransferase / mycolyltransferase Ag85: TPB0596_02570, TPB0596_02580.
6. From the product of step 4: Trehalose monomycolate <=> mAGP. Trehalose monomycolate + AGP <=> alpha,alpha-Trehalose + mAGP (R13278, EC 2.3.1.-). Catalysed by diacylglycerol O-acyltransferase / trehalose O-mycolyltransferase / mycolyltransferase Ag85: TPB0596_02570, TPB0596_02580.
7. From the product of step 4: Trehalose monomycolate + D-Glucose <=> Glucose monomycolate. Trehalose monomycolate + D-Glucose <=> alpha,alpha-Trehalose + Glucose monomycolate (R13280, EC 2.3.1.-). Catalysed by diacylglycerol O-acyltransferase / trehalose O-mycolyltransferase / mycolyltransferase Ag85: TPB0596_02570, TPB0596_02580.

Reaction sequence 23:
1. L-Glutamate <=> N-Acetyl-L-glutamate. Acetyl-CoA + L-Glutamate <=> CoA + N-Acetyl-L-glutamate (R00259, EC 2.3.1.1). Catalysed by amino-acid N-acetyltransferase: TPB0596_28140; glutamate N-acetyltransferase / amino-acid N-acetyltransferase: argJ (TPB0596_21830).
2. N-Acetyl-L-glutamate <=> N-Acetyl-L-glutamate 5-phosphate. ATP + N-Acetyl-L-glutamate <=> ADP + N-Acetyl-L-glutamate 5-phosphate (R02649, EC 2.7.2.8). Catalysed by acetylglutamate kinase: argB (TPB0596_21840).
3. N-Acetyl-L-glutamate 5-phosphate <=> N-Acetyl-L-glutamate 5-semialdehyde. N-Acetyl-L-glutamate 5-semialdehyde + Orthophosphate + NADP+ <=> N-Acetyl-L-glutamate 5-phosphate + NADPH + H+ (R03443, EC 1.2.1.38). Catalysed by N-acetyl-gamma-glutamyl-phosphate reductase: argC (TPB0596_21820).
4. N-Acetyl-L-glutamate 5-semialdehyde <=> N-Acetylornithine. N-Acetylornithine + 2-Oxoglutarate <=> N-Acetyl-L-glutamate 5-semialdehyde + L-Glutamate (R02283, EC 2.6.1.11). Catalysed by acetylornithine/N-succinyldiaminopimelate aminotransferase: argD.
5. N-Acetylornithine <=> L-Ornithine. N-Acetylornithine + L-Glutamate <=> L-Ornithine + N-Acetyl-L-glutamate (R02282, EC 2.3.1.35). Catalysed by glutamate N-acetyltransferase / amino-acid N-acetyltransferase: argJ.

Reaction sequence 24:
1. IMP <=> Xanthosine 5'-phosphate. IMP + NAD+ + H2O <=> Xanthosine 5'-phosphate + NADH + H+ (R01130, EC 1.1.1.205). Catalysed by IMP dehydrogenase: guaB (TPB0596_11170), TPB0596_11180.
2. Xanthosine 5'-phosphate <=> GMP. ATP + Xanthosine 5'-phosphate + Ammonia <=> AMP + Diphosphate + GMP (R01230, EC 6.3.5.2). Catalysed by GMP synthase (glutamine-hydrolysing): guaA (TPB0596_11220). Alternatively: ATP + Xanthosine 5'-phosphate + L-Glutamine + H2O <=> AMP + Diphosphate + GMP + L-Glutamate (R01231, EC 6.3.5.2). Catalysed by GMP synthase (glutamine-hydrolysing): guaA.
3. GMP <=> GDP. ATP + GMP <=> ADP + GDP (R00332, EC 2.7.4.8). Catalysed by guanylate kinase: TPB0596_19250.
4. GDP <=> GTP. ATP + GDP <=> ADP + GTP (R00330, EC 2.7.4.6). Catalysed by nucleoside-diphosphate kinase: ndk.

Reaction sequence 25:
1. UMP <=> UDP. ATP + UMP <=> ADP + UDP (R00158, EC 2.7.4.22). Catalysed by uridylate kinase: pyrH (TPB0596_29250).
2. UDP <=> UTP. ATP + UDP <=> ADP + UTP (R00156, EC 2.7.4.6). Catalysed by nucleoside-diphosphate kinase: ndk.
3. UTP <=> CTP. ATP + UTP + Ammonia <=> ADP + Orthophosphate + CTP (R00571, EC 6.3.4.2). Catalysed by CTP synthase: pyrG (TPB0596_22090). Alternatively: ATP + UTP + L-Glutamine + H2O <=> ADP + Orthophosphate + CTP + L-Glutamate (R00573, EC 6.3.4.2). Catalysed by CTP synthase: pyrG.
4. CTP <=> CDP. ATP + CDP <=> ADP + CTP (R00570, EC 2.7.4.6). Catalysed by nucleoside-diphosphate kinase: ndk.

Reaction sequence 26:
1. L-Aspartate <=> 4-Phospho-L-aspartate. Reaction R00480 (TPB0596_43470), as in step 1 of reaction sequence 10.
2. 4-Phospho-L-aspartate <=> L-Aspartate 4-semialdehyde. Reaction R02291 (asd), as in step 2 of reaction sequence 10.
3. L-Aspartate 4-semialdehyde <=> L-2,4-Diaminobutanoate. L-Glutamate + L-Aspartate 4-semialdehyde <=> 2-Oxoglutarate + L-2,4-Diaminobutanoate (R06977, EC 2.6.1.76). Catalysed by diaminobutyrate-2-oxoglutarate transaminase: ectB (TPB0596_30460), TPB0596_44910.

This pathway is Metabolic pathways - Tsukamurella pulmonis.
KEGG pathway tpul01100
